Pyruvate metabolism I: anaplerotic reactions, PEP in Pseudomonas aeruginosa PAO1
Subsystem of Pseudomonas aeruginosa PAO1 SEED model (binfalse/BiVeS-SBML), a genome-scale metabolic model of Pseudomonas aeruginosa PAO1. It holds 6 reactions and 8 genes.

1. (S)-Malate:NADP+ oxidoreductase(oxaloacetate-decarboxylating), EC 1.1.1.38
   NAD + 2-Hydroxybutanedioic acid => NADH + CO2 + Pyruvate  (cytosol)
   Genes: peg.3471

2. Pyruvate:carbon-dioxide ligase (ADP-forming), EC 6.4.1.1
   ATP + Pyruvate + H2CO3 <=> ADP + Phosphate + Oxaloacetate + H+  (cytosol)
   Genes: peg.5432 and peg.5433

3. ATP:oxaloacetate carboxy-lyase (transphosphorylating), EC 4.1.1.49
   ATP + Oxaloacetate + H+ => ADP + CO2 + Phosphoenolpyruvate  (cytosol)
   Genes: peg.5189

4. ATP:pyruvate O2-phosphotransferase, EC 2.7.1.40
   ATP + Pyruvate <=> ADP + Phosphoenolpyruvate  (cytosol)
   Genes: (peg.1499) or (peg.4329)

5. ATP:pyruvate,water phosphotransferase, EC 2.7.9.2
   H2O + ATP + Pyruvate => Phosphate + AMP + Phosphoenolpyruvate + H+  (cytosol)
   Genes: peg.1771

6. (S)-Malate:NADP+ oxidoreductase(oxaloacetate-decarboxylating), EC 1.1.1.38
   NADP + 2-Hydroxybutanedioic acid => NADPH + CO2 + Pyruvate  (cytosol)
   Genes: peg.5043